Purine metabolism in Bordetella pertussis Tohama I
Subsystem of No description (dengxiao01/model_contorl), a genome-scale metabolic model of Bordetella pertussis Tohama I. It holds 3 reactions and 3 genes.
The model file names no subsystems; reactions are grouped by the subsystem or pathway that their identifiers have in BiGG, VMH, KEGG or MetaCyc, so a group may be only a fragment of its pathway.

- a ribonucleoside + phosphate <-> a ribonucleoside 5'-phosphate + H2O in the generic compartment 1. mnxr115623 (EC 3.1.3.5), encoded by surE;BP1719. Rhea 12484, 12485; MetaNetX MNXR115623.
- (2S)-2-[5-amino-1-(5-phospho-beta-D-ribosyl)imidazole-4-carboxamido]succinate + 2 H(+) + ADP + phosphate <-> L-aspartate + ATP + 5-amino-1-(5-phospho-D-ribosyl)imidazole-4-carboxylate in the generic compartment 1. mnxr192576 (EC 6.3.2.6), encoded by purC;BP1521. Rhea 22628, 22629; KEGG R04591; MetaNetX MNXR192576.
- diphosphate + 3',5'-cyclic AMP <-> ATP in the generic compartment 1. mnxr95444 (EC 4.6.1.1), encoded by cya;cyaA;BP0760. Rhea 15389, 15390; KEGG R00089; MetaNetX MNXR95444.

Genes: surE;BP1719, purC;BP1521, cya;cyaA;BP0760